Cardiolipin Biosynthesis CL(10:0/15:1(11Z)/15:1(11Z)/22:1(9Z)) (PW004906)

Organism: Saccharomyces cerevisiae S288C
Source: YMDB

Proteins:
Probable 1-acyl-sn-glycerol-3-phosphate acyltransferase (SLC1, YDL052C, P33333); Glycerol-3-phosphate O-acyltransferase 1 (GPT1, YBL011W, P32784); Glycerol-3-phosphate O-acyltransferase 2 (GPT2, YKR067W, P36148); Lysophospholipid acyltransferase (ALE1, YOR175C, Q08548); CDP-diacylglycerol--glycerol-3-phosphate 3-phosphatidyltransferase (PGS1, YCL004W, P25578); Phosphatidate cytidylyltransferase (CDS1, YBR029C, P38221); Cardiolipin synthase (CRD1, YDL142C, Q07560); Lipase 5 (TGL5, YOR081C, Q12043); Lipase 4 (TGL4, YKR089C, P36165); Phosphatidylglycerophosphatase GEP4, mitochondrial (GEP4, YHR100C, P38812); Taz1p (N1NWI7); Cld1p (N1P9W4); Mitochondrial distribution and morphology protein 35 (MDM35, YKL053C-A, O60200); Mitochondrial distribution and morphology protein 10 (MDM10, YAL010C, P18409); Maintenance of mitochondrial morphology protein 1 (MMM1, YLL006W, P41800); Mitochondrial distribution and morphology protein 34 (MDM34, YGL219C, P53083); Phosphatidate cytidylyltransferase, mitochondrial (TAM41, YGR046W, P53230); Protein UPS1, mitochondrial (UPS1, YLR193C, Q05776); Lysophosphatidic acid:oleoyl-CoA acyltransferase 1 (LOA1, YPR139C, Q06508); Mitochondrial distribution and morphology protein 12 (MDM12, YOL009C, Q92328)

Metabolites:
Coenzyme A; Glycerol 3-phosphate; Pyrophosphate; LPA(16:0/0:0); Cytidine triphosphate; Palmityl-CoA; Dihydroxyacetone phosphate; Cytidine monophosphate; NADPH; NADP; hexadec-2-enoyl-CoA; palmitoyl-CoA; hydron; water; phosphate; PA(16:0/16:1(9Z)); CL(10:0/15:1(11Z)/15:1(11Z)/22:1(9Z)); 1-MLCL(0:0/16:0/16:0/16:0); 2-MLCL(16:0/16:0/16:0/0:0); CDP-DG(10:0/15:1(11Z)); CDP-DG(15:1(11Z)/22:1(9Z)); PA(10:0/15:1(11Z)); PGP(16:0/16:0); PG(16:0/16:0); Glycerone phosphate

Reactions of these enzymes among the pathway's metabolites:
1. PA(10:0/15:1(11Z)) + Hydrogen Ion + Cytidine triphosphate => Pyrophosphate + CDP-DG(10:0/15:1(11Z)); enzyme: Phosphatidate cytidylyltransferase (CDS1), Phosphatidate cytidylyltransferase, mitochondrial (TAM41)
2. CDP-DG(10:0/15:1(11Z)) + Glycerol 3-phosphate => PGP(16:0/16:0) + Hydrogen Ion + Cytidine monophosphate; enzyme: CDP-diacylglycerol--glycerol-3-phosphate 3-phosphatidyltransferase (PGS1)
3. PGP(16:0/16:0) + water => phosphate + PG(16:0/16:0); enzyme: Phosphatidylglycerophosphatase GEP4, mitochondrial (GEP4)
4. PG(16:0/16:0) + CDP-DG(15:1(11Z)/22:1(9Z)) => Cytidine monophosphate + Hydrogen Ion + CL(10:0/15:1(11Z)/15:1(11Z)/22:1(9Z)); enzyme: Cardiolipin synthase (CRD1)
5. CL(10:0/15:1(11Z)/15:1(11Z)/22:1(9Z)) => 1-MLCL(0:0/16:0/16:0/16:0); enzyme: Cld1p (N1P9W4)
6. 2-MLCL(16:0/16:0/16:0/0:0) => CL(10:0/15:1(11Z)/15:1(11Z)/22:1(9Z)); enzyme: Taz1p (N1NWI7)